Path2Models BMID000000142444: Phosphonate and phosphinate metabolism
Organism: Alcanivorax dieselolei (strain DSM 16502 / CGMCC 1.3690 / B-5)
1 reaction and 1 gene.
The model assigns no subsystems; reactions are grouped by the KEGG pathway of their KEGG reaction, so a group may be only a fragment of its pathway. Arrows are two-way because the pipeline did not curate directions.

reaction | equation | compartment | EC | gene rule | PMID
MNXR6705_i: Phosphonoacetate phosphonohydrolase | H2O + hydrogen phosphonatoacetate(2-) <-> H(+) + acetate + phosphate | intracellular | 3.11.1.2 | B5T_00393 | -